A KEGG organism pathway
Organism: Myxococcus faecalis (Prokaryotes > Bacteria > Myxococcota > Myxococcus)
Derived from the reference map by orthology, which does not show that the pathway is active here.
Only part of this genome's gene assignments is listed here.

[Reaction sequence 1 (genes listed for only part of it)]
(1) L-Glutamate => L-Glutamyl-tRNA(Glu). tRNA(Glu) + L-Glutamate + ATP <=> L-Glutamyl-tRNA(Glu) + Diphosphate + AMP (R05578, EC 6.1.1.17). Catalysed by glutamyl-tRNA synthetase: gluQRS (VZP55_03870), gltX (VZP55_37550).
(2) L-Glutamyl-tRNA(Glu) => (S)-4-Amino-5-oxopentanoate. L-Glutamyl-tRNA(Glu) + NADPH + H+ <=> (S)-4-Amino-5-oxopentanoate + tRNA(Glu) + NADP+ (R04109, EC 1.2.1.70). Catalysed by glutamyl-tRNA reductase: hemA (VZP55_37705).
(3) (S)-4-Amino-5-oxopentanoate => 5-Aminolevulinate. Reaction R02272.
(4) 5-Aminolevulinate => Porphobilinogen. 2 5-Aminolevulinate <=> Porphobilinogen + 2 H2O (R00036, EC 4.2.1.24). Catalysed by porphobilinogen synthase: hemB (VZP55_33960).
(5) Porphobilinogen => Hydroxymethylbilane. 4 Porphobilinogen + H2O <=> Hydroxymethylbilane + 4 Ammonia (R00084, EC 2.5.1.61). Catalysed by hydroxymethylbilane synthase: hemC (VZP55_37700).
(6) Hydroxymethylbilane => Uroporphyrinogen III. Reaction R03165.
(7) Uroporphyrinogen III => Coproporphyrinogen III. Uroporphyrinogen III <=> Coproporphyrinogen III + 4 CO2 (R03197, EC 4.1.1.37). Catalysed by uroporphyrinogen decarboxylase: hemE (VZP55_22365).
(8) Coproporphyrinogen III => Protoporphyrinogen IX. Coproporphyrinogen III + Oxygen <=> Protoporphyrinogen IX + 2 CO2 + 2 H2O (R03220, EC 1.3.3.3). Catalysed by coproporphyrinogen III oxidase: hemF (VZP55_15295). Alternatively: Coproporphyrinogen III + 2 S-Adenosyl-L-methionine <=> Protoporphyrinogen IX + 2 CO2 + 2 L-Methionine + 2 5'-Deoxyadenosine (R06895, EC 1.3.98.3). Catalysed by oxygen-independent coproporphyrinogen III oxidase: hemN (VZP55_21870).
(9) Protoporphyrinogen IX => Protoporphyrin. Protoporphyrinogen IX + 3 Oxygen <=> Protoporphyrin + 3 Hydrogen peroxide (R03222, EC 1.3.3.4). Catalysed by protoporphyrinogen/coproporphyrinogen III oxidase: hemG (VZP55_03815).
(10) Protoporphyrin => Heme. Protoporphyrin + Fe2+ <=> Heme + 2 H+ (R00310, EC 4.98.1.1). Catalysed by protoporphyrin/coproporphyrin ferrochelatase: hemH (VZP55_02320).

[Reaction sequence 2]
(1) L-Aspartate => Iminoaspartate. L-Aspartate + Oxygen <=> Iminoaspartate + Hydrogen peroxide (R00481, EC 1.4.3.16). Catalysed by L-aspartate oxidase: nadB (VZP55_26560).
(2) Iminoaspartate => Quinolinate. Quinolinate + 2 H2O + Orthophosphate <=> Iminoaspartate + Glycerone phosphate (R04292, EC 2.5.1.72). Catalysed by quinolinate synthase: nadA (VZP55_38035).
(3) Quinolinate => Nicotinate D-ribonucleotide. Nicotinate D-ribonucleotide + Diphosphate + CO2 <=> Quinolinate + 5-Phospho-alpha-D-ribose 1-diphosphate (R03348, EC 2.4.2.19). Catalysed by nicotinate-nucleotide pyrophosphorylase (carboxylating): nadC (VZP55_27440).
(4) Nicotinate D-ribonucleotide => Deamino-NAD+. ATP + Nicotinate D-ribonucleotide <=> Diphosphate + Deamino-NAD+ (R03005, EC 2.7.7.18). Catalysed by nicotinate-nucleotide adenylyltransferase: nadD (VZP55_34265).
(5) Deamino-NAD+ => NAD+. ATP + Deamino-NAD+ + Ammonia <=> AMP + Diphosphate + NAD+ (R00189, EC 6.3.1.5). Catalysed by NAD+ synthase: nadE (VZP55_36880). Alternatively: ATP + Deamino-NAD+ + L-Glutamine + H2O <=> AMP + Diphosphate + NAD+ + L-Glutamate (R00257, EC 6.3.5.1). Catalysed by NAD+ synthase (glutamine-hydrolysing): nadE (VZP55_14835).

[Reaction sequence 3 (genes listed for only part of it)]
(1) L-Tryptophan => L-Formylkynurenine. Reaction R00678.
(2) L-Formylkynurenine => L-Kynurenine. Reaction R01959.
(3) L-Kynurenine => 3-Hydroxy-L-kynurenine. Reaction R01960.
(4) 3-Hydroxy-L-kynurenine => 3-Hydroxyanthranilate. 3-Hydroxy-L-kynurenine + H2O <=> 3-Hydroxyanthranilate + L-Alanine (R02668, EC 3.7.1.3). Catalysed by kynureninase: kynU (VZP55_05835).
(5) 3-Hydroxyanthranilate => 2-Amino-3-carboxymuconate semialdehyde. 3-Hydroxyanthranilate + Oxygen <=> 2-Amino-3-carboxymuconate semialdehyde (R02665, EC 1.13.11.6). Catalysed by 3-hydroxyanthranilate 3,4-dioxygenase: nbaC (VZP55_05825).
(6) 2-Amino-3-carboxymuconate semialdehyde => Quinolinate. Quinolinate + H2O <=> 2-Amino-3-carboxymuconate semialdehyde (R04293). Non-enzymatic.
(7) Quinolinate => Nicotinate D-ribonucleotide. Reaction R03348 (nadC), as in step 3 of reaction sequence 2.
(8) Nicotinate D-ribonucleotide => Deamino-NAD+. Reaction R03005 (nadD), as in step 4 of reaction sequence 2.
(9) Deamino-NAD+ => NAD+. Reaction R00189 (nadE), as in step 5 of reaction sequence 2. Alternatively: Reaction R00257 (nadE), as in step 5 of reaction sequence 2.

[Reaction sequence 4 (genes listed for only part of it)]
(1) L-Valine <=> 3-Methyl-2-oxobutanoic acid. L-Valine + 2-Oxoglutarate <=> 3-Methyl-2-oxobutanoic acid + L-Glutamate (R01214, EC 2.6.1.42). Catalysed by branched-chain amino acid aminotransferase: VZP55_35790.
(2) 3-Methyl-2-oxobutanoic acid => 2-Dehydropantoate. 5,10-Methylenetetrahydrofolate + 3-Methyl-2-oxobutanoic acid + H2O <=> Tetrahydrofolate + 2-Dehydropantoate (R01226, EC 2.1.2.11). Catalysed by 3-methyl-2-oxobutanoate hydroxymethyltransferase: panB (VZP55_41260).
(3) 2-Dehydropantoate => (R)-Pantoate. Reaction R02472.
(4) New starting compound: L-Aspartate => beta-Alanine. L-Aspartate <=> beta-Alanine + CO2 (R00489, EC 4.1.1.11). Catalysed by aspartate 1-decarboxylase: panD (VZP55_14945).
(5) (R)-Pantoate + beta-Alanine => Pantothenate. ATP + (R)-Pantoate + beta-Alanine <=> AMP + Diphosphate + Pantothenate (R02473, EC 6.3.2.1). Catalysed by pantoate--beta-alanine ligase: panC (VZP55_41255).

[Reaction sequence 5]
(1) Octanoyl-[acp] => [Lipoyl-carrier protein E2]-N6-octanoyl-L-lysine. Octanoyl-[acp] + Lipoyl-carrier protein E2 <=> [Lipoyl-carrier protein E2]-N6-octanoyl-L-lysine + Acyl-carrier protein (R12427, EC 2.3.1.181). Catalysed by lipoyl(octanoyl) transferase: lipB (VZP55_28725).
(2) [Lipoyl-carrier protein E2]-N6-octanoyl-L-lysine => Enzyme N6-(dihydrolipoyl)lysine. [Lipoyl-carrier protein E2]-N6-octanoyl-L-lysine + [Fe-S] cluster scaffold protein carrying a [4Fe-4S]2+ cluster + 2 S-Adenosyl-L-methionine + 2 Reduced [2Fe-2S] ferredoxin + 8 H+ <=> Enzyme N6-(dihydrolipoyl)lysine + [Fe-S] cluster scaffold protein + 2 Hydrogen sulfide + 4 Fe2+ + 2 L-Methionine + 2 5'-Deoxyadenosine + 2 Oxidized [2Fe-2S] ferredoxin (R12423, EC 2.8.1.8). Catalysed by lipoyl synthase: lipA (VZP55_28705).
(3) From the substrate of step 1: Octanoyl-[acp] => [Glycine cleavage system H]-N6-octanoyl-L-lysine. Octanoyl-[acp] + Glycine cleavage system H <=> [Glycine cleavage system H]-N6-octanoyl-L-lysine + Acyl-carrier protein (R12428, EC 2.3.1.181). Catalysed by lipoyl(octanoyl) transferase: lipB.
(4) [Glycine cleavage system H]-N6-octanoyl-L-lysine => Dihydrolipoylprotein. [Glycine cleavage system H]-N6-octanoyl-L-lysine + [Fe-S] cluster scaffold protein carrying a [4Fe-4S]2+ cluster + 2 S-Adenosyl-L-methionine + 2 Reduced [2Fe-2S] ferredoxin + 8 H+ <=> Dihydrolipoylprotein + [Fe-S] cluster scaffold protein + 2 Hydrogen sulfide + 4 Fe2+ + 2 L-Methionine + 2 5'-Deoxyadenosine + 2 Oxidized [2Fe-2S] ferredoxin (R12424, EC 2.8.1.8). Catalysed by lipoyl synthase: lipA.

[Reaction sequence 6 (genes listed for only part of it)]
(1) Pantothenate => D-4'-Phosphopantothenate. ATP + Pantothenate <=> ADP + D-4'-Phosphopantothenate (R03018, EC 2.7.1.33). Catalysed by type I pantothenate kinase: coaA (VZP55_39585).
(2) D-4'-Phosphopantothenate => (R)-4'-Phosphopantothenoyl-L-cysteine. Reaction R04230 or R04231.
(3) (R)-4'-Phosphopantothenoyl-L-cysteine => Pantetheine 4'-phosphate. Reaction R03269.
(4) Pantetheine 4'-phosphate => Dephospho-CoA. ATP + Pantetheine 4'-phosphate <=> Diphosphate + Dephospho-CoA (R03035, EC 2.7.7.3). Catalysed by pantetheine-phosphate adenylyltransferase: coaD (VZP55_22455), coaD (VZP55_30010).
(5) Dephospho-CoA => CoA. ATP + Dephospho-CoA <=> ADP + CoA (R00130, EC 2.7.1.24). Catalysed by dephospho-CoA kinase: coaE (VZP55_35600).

[Reaction sequence 7 (genes listed for only part of it)]
(1) Pimeloyl-[acyl-carrier protein] => 8-Amino-7-oxononanoate. Reaction R10124.
(2) New starting compound: Pimeloyl-CoA => 8-Amino-7-oxononanoate. Reaction R03210.
(3) 8-Amino-7-oxononanoate => 7,8-Diaminononanoate. S-Adenosyl-L-methionine + 8-Amino-7-oxononanoate <=> S-Adenosyl-4-methylthio-2-oxobutanoate + 7,8-Diaminononanoate (R03231, EC 2.6.1.62). Catalysed by adenosylmethionine---8-amino-7-oxononanoate aminotransferase: bioA (VZP55_09095).
(4) 7,8-Diaminononanoate => Dethiobiotin. ATP + 7,8-Diaminononanoate + CO2 <=> ADP + Orthophosphate + Dethiobiotin (R03182, EC 6.3.3.3). Catalysed by dethiobiotin synthetase: bioD (VZP55_03930).
(5) Dethiobiotin => Biotin. Dethiobiotin + Sulfur donor + 2 S-Adenosyl-L-methionine + 2 e- + 2 H+ <=> Biotin + 2 L-Methionine + 2 5'-Deoxyadenosine (R01078, EC 2.8.1.6). Catalysed by biotin synthase: bioB (VZP55_03940).

[Reaction sequence 8 (genes listed for only part of it)]
(1) IMP => N6-(1,2-Dicarboxyethyl)-AMP. Reaction R01135.
(2) N6-(1,2-Dicarboxyethyl)-AMP => AMP. N6-(1,2-Dicarboxyethyl)-AMP <=> Fumarate + AMP (R01083, EC 4.3.2.2). Catalysed by adenylosuccinate lyase: purB (VZP55_41140).
(3) AMP => ADP. Reaction R00127 or R00333.
(4) ADP => ATP. ATP + NDP <=> ADP + Nucleoside triphosphate (R00331, EC 2.7.4.6). Catalysed by nucleoside-diphosphate kinase: ndk (VZP55_30850).

[Reaction sequence 9 (genes listed for only part of it)]
(1) L-Glutamyl-tRNA(Glu) => (S)-4-Amino-5-oxopentanoate. Reaction R04109 (hemA), as in step 2 of reaction sequence 1.
(2) (S)-4-Amino-5-oxopentanoate => 5-Aminolevulinate. Reaction R02272.
(3) 5-Aminolevulinate => Porphobilinogen. Reaction R00036 (hemB), as in step 4 of reaction sequence 1.
(4) Porphobilinogen => Hydroxymethylbilane. Reaction R00084 (hemC), as in step 5 of reaction sequence 1.
(5) Hydroxymethylbilane => Uroporphyrinogen III. Reaction R03165.
(6) Uroporphyrinogen III => Coproporphyrinogen III. Reaction R03197 (hemE), as in step 7 of reaction sequence 1.
(7) Coproporphyrinogen III => Coproporphyrin III. Coproporphyrinogen III + 3 Oxygen <=> Coproporphyrin III + 3 Hydrogen peroxide (R04178, EC 1.3.3.15). Catalysed by protoporphyrinogen/coproporphyrinogen III oxidase: hemG.
(8) Coproporphyrin III => Fe-coproporphyrin III. Fe-coproporphyrin III + 2 H+ <=> Coproporphyrin III + Fe2+ (R11329, EC 4.99.1.9). Catalysed by protoporphyrin/coproporphyrin ferrochelatase: hemH.
(9) Fe-coproporphyrin III => Heme. Reaction R11522.

[Reaction sequence 10 (genes listed for only part of it)]
(1) D-Erythrose 4-phosphate <=> 4-Phospho-D-erythronate. Reaction R01825.
(2) 4-Phospho-D-erythronate <=> 2-Oxo-3-hydroxy-4-phosphobutanoate. Reaction R04210.
(3) 2-Oxo-3-hydroxy-4-phosphobutanoate <=> O-Phospho-4-hydroxy-L-threonine. O-Phospho-4-hydroxy-L-threonine + 2-Oxoglutarate <=> 2-Oxo-3-hydroxy-4-phosphobutanoate + L-Glutamate (R05085, EC 2.6.1.52). Catalysed by phosphoserine aminotransferase: serC (VZP55_24920).
(4) O-Phospho-4-hydroxy-L-threonine => 2-Amino-3-oxo-4-phosphonooxybutyrate. O-Phospho-4-hydroxy-L-threonine + NAD+ <=> 2-Amino-3-oxo-4-phosphonooxybutyrate + NADH + H+ (R05681, EC 1.1.1.262). Catalysed by 4-hydroxythreonine-4-phosphate dehydrogenase: pdxA (VZP55_08180).
(5) 2-Amino-3-oxo-4-phosphonooxybutyrate => 3-Amino-2-oxopropyl phosphate. 2-Amino-3-oxo-4-phosphonooxybutyrate <=> 3-Amino-2-oxopropyl phosphate + CO2 (R07406, EC 1.1.1.262). Catalysed by 4-hydroxythreonine-4-phosphate dehydrogenase: pdxA.
(6) 3-Amino-2-oxopropyl phosphate => Pyridoxine phosphate. Reaction R05838.
(7) Pyridoxine phosphate => Pyridoxal phosphate. Pyridoxine phosphate + Oxygen <=> Hydrogen peroxide + Pyridoxal phosphate (R00278, EC 1.4.3.5). Catalysed by pyridoxamine 5'-phosphate oxidase: pdxH (VZP55_03805).

[Reaction sequence 11 (genes listed for only part of it)]
(1) UMP <=> UDP. ATP + UMP <=> ADP + UDP (R00158, EC 2.7.4.22). Catalysed by uridylate kinase: pyrH (VZP55_22530).
(2) UDP <=> UTP. ATP + UDP <=> ADP + UTP (R00156, EC 2.7.4.6). Catalysed by nucleoside-diphosphate kinase: ndk.
(3) UTP => CTP. Reaction R00571 or R00573.
(4) CTP <=> CDP. ATP + CDP <=> ADP + CTP (R00570, EC 2.7.4.6). Catalysed by nucleoside-diphosphate kinase: ndk.

[Reaction sequence 12 (genes listed for only part of it)]
(1) GTP => (8S)-3',8-Cyclo-7,8-dihydroguanosine 5'-triphosphate. GTP + S-Adenosyl-L-methionine + Reduced acceptor <=> (8S)-3',8-Cyclo-7,8-dihydroguanosine 5'-triphosphate + 5'-Deoxyadenosine + L-Methionine + Acceptor (R09394, EC 4.1.99.22). Catalysed by GTP 3',8-cyclase: moaA (VZP55_28630).
(2) (8S)-3',8-Cyclo-7,8-dihydroguanosine 5'-triphosphate => Precursor Z. (8S)-3',8-Cyclo-7,8-dihydroguanosine 5'-triphosphate + H2O <=> Precursor Z + Diphosphate (R11372, EC 4.6.1.17). Catalysed by cyclic pyranopterin monophosphate synthase: moaC (VZP55_41755).
(3) Precursor Z => Molybdopterin. Precursor Z + 2 Thiocarboxy-[sulfur-carrier protein] <=> Molybdopterin + 2 Sulfur-carrier protein (R09395, EC 2.8.1.12). Catalysed by MoaE-MoaD fusion protein: moaD (VZP55_38215).
(4) Molybdopterin => Adenylated molybdopterin. Reaction R09726.
(5) Adenylated molybdopterin => Molybdoenzyme molybdenum cofactor. Reaction R09735.

[Further reactions]
* Uroporphyrinogen III => Precorrin 2. 2 S-Adenosyl-L-methionine + Uroporphyrinogen III <=> 2 S-Adenosyl-L-homocysteine + Precorrin 2 (R03194, EC 2.1.1.107). Catalysed by uroporphyrin-III C-methyltransferase: cobA (VZP55_39525).
* Isochorismate => 2-Succinyl-5-enolpyruvyl-6-hydroxy-3-cyclohexene-1-carboxylate. Isochorismate + 2-Oxoglutarate <=> 2-Succinyl-5-enolpyruvyl-6-hydroxy-3-cyclohexene-1-carboxylate + CO2 (R08165, EC 2.2.1.9). Catalysed by 2-succinyl-5-enolpyruvyl-6-hydroxy-3-cyclohexene-1-carboxylate synthase: menD (VZP55_30765).
* 2-Succinyl-5-enolpyruvyl-6-hydroxy-3-cyclohexene-1-carboxylate => (1R,6R)-6-Hydroxy-2-succinylcyclohexa-2,4-diene-1-carboxylate. 2-Succinyl-5-enolpyruvyl-6-hydroxy-3-cyclohexene-1-carboxylate <=> (1R,6R)-6-Hydroxy-2-succinylcyclohexa-2,4-diene-1-carboxylate + Pyruvate (R08166, EC 4.2.99.20). Catalysed by 2-succinyl-6-hydroxy-2,4-cyclohexadiene-1-carboxylate synthase: menH (VZP55_30770).
* 3-Ketoglutaryl-[acp] methyl ester => 3-Hydroxyglutaryl-[acp] methyl ester. 3-Ketoglutaryl-[acp] methyl ester + NADPH + H+ <=> 3-Hydroxyglutaryl-[acp] methyl ester + NADP+ (R10116, EC 1.1.1.100). Catalysed by 3-oxoacyl-[acyl-carrier protein] reductase: VZP55_00990.
* 3-Ketopimeloyl-[acp] methyl ester => 3-Hydroxypimeloyl-[acp] methyl ester. 3-Ketopimeloyl-[acp] methyl ester + NADPH + H+ <=> 3-Hydroxypimeloyl-[acp] methyl ester + NADP+ (R10120, EC 1.1.1.100). Catalysed by 3-oxoacyl-[acyl-carrier protein] reductase: VZP55_00990.
* GTP => 2,5-Diamino-6-(5-phospho-D-ribosylamino)pyrimidin-4(3H)-one. GTP + 4 H2O <=> Formate + 2,5-Diamino-6-(5-phospho-D-ribosylamino)pyrimidin-4(3H)-one + 2 Orthophosphate (R00425, EC 3.5.4.25). Catalysed by GTP cyclohydrolase II: ribA (VZP55_28735); 3,4-dihydroxy 2-butanone 4-phosphate synthase / GTP cyclohydrolase II: ribB (VZP55_30155).
* 2,5-Diamino-6-(5-phospho-D-ribosylamino)pyrimidin-4(3H)-one => 5-Amino-6-(5'-phosphoribosylamino)uracil. 2,5-Diamino-6-(5-phospho-D-ribosylamino)pyrimidin-4(3H)-one + H2O <=> 5-Amino-6-(5'-phosphoribosylamino)uracil + Ammonia (R03459, EC 3.5.4.26). Catalysed by diaminohydroxyphosphoribosylaminopyrimidine deaminase / 5-amino-6-(5-phosphoribosylamino)uracil reductase: ribD (VZP55_25835).
* 5-Amino-6-(5'-phosphoribosylamino)uracil => 5-Amino-6-(5'-phospho-D-ribitylamino)uracil. 5-Amino-6-(5'-phospho-D-ribitylamino)uracil + NADP+ <=> 5-Amino-6-(5'-phosphoribosylamino)uracil + NADPH + H+ (R03458, EC 1.1.1.193). Catalysed by diaminohydroxyphosphoribosylaminopyrimidine deaminase / 5-amino-6-(5-phosphoribosylamino)uracil reductase: ribD.
* D-Ribulose 5-phosphate => L-3,4-Dihydroxybutan-2-one 4-phosphate. D-Ribulose 5-phosphate <=> L-3,4-Dihydroxybutan-2-one 4-phosphate + Formate (R07281, EC 4.1.99.12). Catalysed by 3,4-dihydroxy 2-butanone 4-phosphate synthase / GTP cyclohydrolase II: ribB.
* 5-Amino-6-(1-D-ribitylamino)uracil + L-3,4-Dihydroxybutan-2-one 4-phosphate => 6,7-Dimethyl-8-(D-ribityl)lumazine. 5-Amino-6-(1-D-ribitylamino)uracil + L-3,4-Dihydroxybutan-2-one 4-phosphate <=> 6,7-Dimethyl-8-(D-ribityl)lumazine + 2 H2O + Orthophosphate (R04457, EC 2.5.1.78). Catalysed by 6,7-dimethyl-8-ribityllumazine synthase: ribE (VZP55_25845).
* Aminoimidazole ribotide => 4-Amino-2-methyl-5-(phosphooxymethyl)pyrimidine. Aminoimidazole ribotide + S-Adenosyl-L-methionine <=> 4-Amino-2-methyl-5-(phosphooxymethyl)pyrimidine + 5'-Deoxyadenosine + L-Methionine + Formate + CO (R03472, EC 4.1.99.17). Catalysed by phosphomethylpyrimidine synthase: thiC (VZP55_28620).
* Thiamin monophosphate => Thiamin diphosphate. ATP + Thiamin monophosphate <=> ADP + Thiamin diphosphate (R00617, EC 2.7.4.16). Catalysed by thiamine-monophosphate kinase: thiL (VZP55_15630).
* Demethylmenaquinol => Menaquinol. Demethylmenaquinol + S-Adenosyl-L-methionine <=> Menaquinol + S-Adenosyl-L-homocysteine (R09736, EC 2.1.1.163). Catalysed by demethylmenaquinone methyltransferase / 2-methoxy-6-polyprenyl-1,4-benzoquinol methylase: ubiE (VZP55_30750).
* 2-Methoxy-6-all-trans-polyprenyl-1,4-benzoquinol => 5-Methoxy-2-methyl-3-(all-trans-polyprenyl)benzene-1,4-diol. S-Adenosyl-L-methionine + 2-Methoxy-6-all-trans-polyprenyl-1,4-benzoquinol <=> S-Adenosyl-L-homocysteine + 5-Methoxy-2-methyl-3-(all-trans-polyprenyl)benzene-1,4-diol (R09737, EC 2.1.1.201). Catalysed by demethylmenaquinone methyltransferase / 2-methoxy-6-polyprenyl-1,4-benzoquinol methylase: ubiE.
* Dimethylbenzimidazole => N1-(5-Phospho-alpha-D-ribosyl)-5,6-dimethylbenzimidazole. Nicotinate D-ribonucleotide + Dimethylbenzimidazole <=> Nicotinate + N1-(5-Phospho-alpha-D-ribosyl)-5,6-dimethylbenzimidazole + H+ (R04148, EC 2.4.2.21). Catalysed by nicotinate-nucleotide--dimethylbenzimidazole phosphoribosyltransferase: cobT (VZP55_05615).
* Adenosine-GDP-cobinamide + alpha-Ribazole => Cobamide coenzyme. Cobamide coenzyme + GMP <=> Adenosine-GDP-cobinamide + alpha-Ribazole (R05223, EC 2.7.8.26). Catalysed by adenosylcobinamide-GDP ribazoletransferase: cobS (VZP55_05620).
* 6-(Hydroxymethyl)-7,8-dihydropterin => Dihydropteroate. 6-(Hydroxymethyl)-7,8-dihydropterin + 4-Aminobenzoate <=> Dihydropteroate + H2O (R03066, EC 2.5.1.15). Catalysed by dihydropteroate synthase: folP (VZP55_28090).
* 6-Hydroxymethyl-7,8-dihydropterin diphosphate => Dihydropteroate. 6-Hydroxymethyl-7,8-dihydropterin diphosphate + 4-Aminobenzoate <=> Diphosphate + Dihydropteroate (R03067, EC 2.5.1.15). Catalysed by dihydropteroate synthase: folP.
* D-Glucose 1-phosphate => UDP-glucose. UTP + D-Glucose 1-phosphate <=> Diphosphate + UDP-glucose (R00289, EC 2.7.7.9). Catalysed by UTP--glucose-1-phosphate uridylyltransferase: galU (VZP55_03100).
* L-Glutamine => Carbamoyl phosphate. 2 ATP + L-Glutamine + HCO3- + H2O <=> 2 ADP + Orthophosphate + L-Glutamate + Carbamoyl phosphate (R00575, EC 6.3.5.5). Catalysed by carbamoyl-phosphate synthase large subunit: carB (VZP55_30025); carbamoyl-phosphate synthase small subunit: carA (VZP55_30690).
* Orotate + 5-Phospho-alpha-D-ribose 1-diphosphate => Orotidine 5'-phosphate. Orotidine 5'-phosphate + Diphosphate <=> Orotate + 5-Phospho-alpha-D-ribose 1-diphosphate (R01870, EC 2.4.2.10). Catalysed by orotate phosphoribosyltransferase: pyrE (VZP55_26540).
* Orotidine 5'-phosphate => UMP. Orotidine 5'-phosphate <=> UMP + CO2 (R00965, EC 4.1.1.23). Catalysed by orotidine-5'-phosphate decarboxylase: pyrF (VZP55_19775).
* 3-Aminopropanal => beta-Alanine. 3-Aminopropanal + NAD+ + H2O <=> beta-Alanine + NADH + H+ (R00904, EC 1.2.1.3). Catalysed by aldehyde dehydrogenase (NAD+): VZP55_07450.
* 8-Amino-7-(carboxyamino)nonanoate => Dethiobiotin. 8-Amino-7-(carboxyamino)nonanoate + ATP <=> Dethiobiotin + ADP + Orthophosphate (R12934, EC 6.3.3.3). Catalysed by dethiobiotin synthetase: bioD.
* Tetrahydrofolate => 5,10-Methylenetetrahydrofolate. 5,10-Methylenetetrahydrofolate + Glycine + H2O <=> Tetrahydrofolate + L-Serine (R00945, EC 2.1.2.1). Catalysed by glycine hydroxymethyltransferase: glyA (VZP55_25825).
* gamma-L-Glutamyl-L-cysteine => Glutathione. ATP + gamma-L-Glutamyl-L-cysteine + Glycine <=> ADP + Orthophosphate + Glutathione (R00497, EC 6.3.2.3). Catalysed by glutathione synthase: gshB (VZP55_10835).
* 7,8-Dihydroneopterin 3'-triphosphate => 7,8-Dihydroneopterin. 7,8-Dihydroneopterin 3'-triphosphate + 3 H2O <=> 7,8-Dihydroneopterin + 3 Orthophosphate (R04620, EC 3.1.3.1). Catalysed by alkaline phosphatase D: VZP55_03300.
* Heme => Heme O. Heme + H2O + trans,trans-Farnesyl diphosphate <=> Heme O + Diphosphate (R07411, EC 2.5.1.141). Catalysed by heme o synthase: cyoE (VZP55_22650).
* GTP => 7,8-Dihydroneopterin 3'-triphosphate. GTP + H2O <=> 7,8-Dihydroneopterin 3'-triphosphate + Formate (R00424, EC 3.5.4.16). Catalysed by GTP cyclohydrolase IA: folE (VZP55_35960).
* 7,8-Dihydroneopterin 3'-triphosphate => 6-Pyruvoyltetrahydropterin. 7,8-Dihydroneopterin 3'-triphosphate <=> 6-Pyruvoyltetrahydropterin + Triphosphate (R04286, EC 4.2.3.12). Catalysed by 6-pyruvoyltetrahydropterin/6-carboxytetrahydropterin synthase: queD (VZP55_24390).
* UDP-glucuronate <=> UDP-D-galacturonate (R01385, EC 5.1.3.6). Catalysed by UDP-glucuronate 4-epimerase: VZP55_33430.
* Enzyme N6-(dihydrolipoyl)lysine <=> Enzyme N6-(lipoyl)lysine. Enzyme N6-(dihydrolipoyl)lysine + NAD+ <=> Enzyme N6-(lipoyl)lysine + NADH + H+ (R07618, EC 1.8.1.4). Catalysed by dihydrolipoyl dehydrogenase: lpdA (VZP55_28700).
* L-Methionine => S-Adenosyl-L-methionine. Orthophosphate + Diphosphate + S-Adenosyl-L-methionine <=> ATP + L-Methionine + H2O (R00177, EC 2.5.1.6). Catalysed by S-adenosylmethionine synthetase: metK (VZP55_16565).

[Other genes on the map]
* folK (VZP55_19685): 2-amino-4-hydroxy-6-hydroxymethyldihydropteridine diphosphokinase [K00950; EC 2.7.6.3]

The pathway described above: Biosynthesis of cofactors - Myxococcus faecalis
KEGG pathway mfae01240
Class: Pathway map

[Modules complete in this genome]
* Adenine ribonucleotide biosynthesis, IMP => ADP,ATP (M00049)
* NAD biosynthesis, aspartate => quinolinate => NAD (M00115)
* Pantothenate biosynthesis, valine/L-aspartate => pantothenate (M00119)
* Coenzyme A biosynthesis, pantothenate => CoA (M00120)
* Heme biosynthesis, plants and bacteria, glutamate => heme (M00121)
* Biotin biosynthesis, pimeloyl-ACP/CoA => biotin (M00123)
* Lipoic acid biosynthesis, plants and bacteria, octanoyl-ACP => dihydrolipoyl-E2/H (M00881)
* NAD biosynthesis, tryptophan => quinolinate => NAD (M00912)
